SRR9220595.asm1 (Gibbons-Lab/2021_microbiome_course_data): Tryptophan metabolism
Organism: an organism or community that the file does not name
5 reactions and 9 genes.
The model file names no subsystems; reactions are grouped by the subsystem or pathway that their identifiers have in BiGG, VMH, KEGG or MetaCyc, so a group may be only a fragment of its pathway.

- H+ + L-Tryptophan → CO2 + Tryptamine cytosol in the cytosol. L-Tryptophan decarboxy-lyase (EC 4.1.1.28), no gene assigned.
- H2O + O2 + Tryptamine cytosol → Hydrogen peroxide + Indole 3 acetaldehyde + Ammonium in the cytosol. Tryptamine:oxygen oxidoreductase(deaminating)(flavin-containing) (EC 1.4.3.21, 1.4.3.22, 1.4.3.4, 1.4.3.5, 1.4.3.6, 1.5.3.17), encoded by k141_106_16.
- H2O + Indole 3 acetaldehyde + NAD+ → 2 H+ + Indole 3 acetate + NADH in the cytosol. Aldehyde dehydrogenase (indole-3-acetaldehyde, NAD) (EC 1.2.1.3), encoded by k141_106_73 or k141_116_24 or k141_376_6.
- 2 Oxoadipate + CoA + NAD+ → CO2 + Glutaryl-CoA mitochondria + NADH in the cytosol. ODH2E, encoded by k141_226_24.
- 2-Oxoglutarate + L-Tryptophan ⇌ L-Glutamate + Indolepyruvate in the cytosol. Tryptophan transaminase (EC 2.6.1.27), encoded by k141_219_156 or k141_219_84 or k141_253_20 or k141_46_47.

Genes: k141_106_73, k141_116_24, k141_376_6, k141_226_24, k141_219_156, k141_219_84, k141_253_20, k141_46_47, k141_106_16